Aminoacyl-tRNA biosynthesis - Anaplasma marginale Dawn
KEGG pathway amw00970
Organism: Anaplasma marginale Dawn (Prokaryotes > Bacteria > Alphaproteobacteria > Anaplasma)
The steps and any description are KEGG's general ones. This genome's genes are matched to them by orthology.
Class: Genetic Information Processing > Translation

[Reactions]
- L-Asparaginyl-tRNA(Asn) => L-Aspartyl-tRNA(Asn). L-Asparaginyl-tRNA(Asn) + L-Glutamate + Orthophosphate + ADP <=> L-Aspartyl-tRNA(Asn) + L-Glutamine + ATP + H2O (R04212, EC 6.3.5.6). Catalysed by aspartyl-tRNA(Asn)/glutamyl-tRNA(Gln) amidotransferase subunit A: U370_02655; aspartyl-tRNA(Asn)/glutamyl-tRNA(Gln) amidotransferase subunit B: gatB (U370_01590); aspartyl-tRNA(Asn)/glutamyl-tRNA(Gln) amidotransferase subunit C: U370_03900.
- Glutaminyl-tRNA => L-Glutamyl-tRNA(Gln). Glutaminyl-tRNA + L-Glutamate + Orthophosphate + ADP <=> L-Glutamyl-tRNA(Gln) + L-Glutamine + ATP + H2O (R03905, EC 6.3.5.7). Catalysed by aspartyl-tRNA(Asn)/glutamyl-tRNA(Gln) amidotransferase subunit A: U370_02655; aspartyl-tRNA(Asn)/glutamyl-tRNA(Gln) amidotransferase subunit B: gatB; aspartyl-tRNA(Asn)/glutamyl-tRNA(Gln) amidotransferase subunit C: U370_03900.
- L-Glutamate => L-Glutamyl-tRNA(Glu). tRNA(Glu) + L-Glutamate + ATP <=> L-Glutamyl-tRNA(Glu) + Diphosphate + AMP (R05578, EC 6.1.1.17). Catalysed by glutamyl-tRNA synthetase: U370_00155.

[Other genes on the map]
- U370_00285: tRNA-Ala [K14218]
- U370_01005: tRNA-Arg [K14219]
- U370_01950: tRNA-Arg [K14219]
- U370_03065: tRNA-Arg [K14219]
- U370_04825: tRNA-Arg [K14219]
- U370_01885: tRNA-Asn [K14220]
- U370_01595: tRNA-Asp [K14221]
- U370_04460: tRNA-Cys [K14222]
- U370_04840: tRNA-Gln [K14223]
- U370_03235: tRNA-Glu [K14224]
- U370_03460: tRNA-Gly [K14225]
- U370_00160: tRNA-His [K14226]
- U370_02280: tRNA-Ile [K14227]
- U370_01130: tRNA-Leu [K14228]
- U370_01155: tRNA-Leu [K14228]
- U370_02550: tRNA-Leu [K14228]
- U370_04955: tRNA-Leu [K14228]
- U370_05095: tRNA-Leu [K14228]
- U370_01150: tRNA-Lys [K14229]
- U370_04495: tRNA-Lys [K14229]
- U370_01180: tRNA-Met [K14230]
- U370_02240: tRNA-Met [K14230]
- U370_05055: tRNA-Met [K14230]
- U370_01905: tRNA-Phe [K14231]
- U370_00035: tRNA-Pro [K14232]
- U370_02560: tRNA-Pro [K14232]
- U370_00050: tRNA-Ser [K14233]
- U370_02105: tRNA-Ser [K14233]
- U370_04205: tRNA-Ser [K14233]
- U370_02120: tRNA-Thr [K14234]
- U370_02885: tRNA-Thr [K14234]
- U370_00945: tRNA-Trp [K14235]
- U370_03465: tRNA-Tyr [K14236]
- U370_00675: tRNA-Val [K14237]
- U370_04235: tRNA-Val [K14237]

[Compounds on the reference map, across all species]
L-Glutamate; Glycine; L-Alanine; L-Lysine; L-Aspartate; L-Arginine; L-Glutamine; L-Serine; L-Methionine; L-Tryptophan; L-Phenylalanine; L-Tyrosine; L-Cysteine; Tetrahydrofolate; L-Leucine; L-Histidine; L-Proline; L-Asparagine; L-Valine; L-Threonine; 10-Formyltetrahydrofolate; L-Isoleucine; L-Alanyl-tRNA; O-Phospho-L-serine; L-Lysyl-tRNA; L-Leucyl-tRNA; L-Arginyl-tRNA(Arg); Glutaminyl-tRNA; Glycyl-tRNA(Gly); L-Methionyl-tRNA; L-Seryl-tRNA(Ser); L-Valyl-tRNA(Val); L-Prolyl-tRNA(Pro); L-Tyrosyl-tRNA(Tyr); L-Aspartyl-tRNA(Asp); L-Glutamyl-tRNA(Glu); L-Histidyl-tRNA(His); L-Threonyl-tRNA(Thr); L-Cysteinyl-tRNA(Cys); L-Isoleucyl-tRNA(Ile); N-Formylmethionyl-tRNA; L-Asparaginyl-tRNA(Asn); L-Phenylalanyl-tRNA(Phe); L-Tryptophanyl-tRNA(Trp); L-Glutamyl-tRNA(Gln); L-Aspartyl-tRNA(Asn); L-Seryl-tRNA(Sec); L-Selenocysteinyl-tRNA(Sec); L-Pyrrolysine; O-Phosphoseryl-tRNA(Sec); O-Phosphoseryl-tRNA(Cys); L-Pyrrolysyl-tRNA(Pyl)

[Related pathways]
- Alanine, aspartate and glutamate metabolism; Glycine, serine and threonine metabolism; Cysteine and methionine metabolism; Valine, leucine and isoleucine biosynthesis; Lysine biosynthesis; Arginine and proline metabolism; Phenylalanine, tyrosine and tryptophan biosynthesis
